One subsystem of acIB-AMD-7_SEED_model (joshamilton/Hamilton_acI_2017), a genome-scale metabolic model of an organism or community that the file does not name: 5 reactions and 6 genes.
The model file names no subsystems; reactions are grouped by the subsystem or pathway that their identifiers have in BiGG, VMH, KEGG or MetaCyc, so a group may be only a fragment of its pathway.

1. 2,5-dioxopentanoate:NADP+ 5-oxidoreductase, EC 1.2.1.26
   2,5-Dioxopentanoate + NADP + H2O → 2 H+ + 2-Oxoglutarate + NADPH  (cytosol_0)
   Genes: acIB-AMD-7_CDS_1854

2. Xylitol:NAD+ 2-oxidoreductase (D-xylulose-forming), EC 1.1.1.9
   NAD + Xylitol ⇌ H+ + D-Lyxulose + NADH  (cytosol_0)
   Genes: acIB-AMD-7_CDS_1661

3. ATP:D-xylulose 5-phosphotransferase, EC 2.7.1.17
   ATP + D-Lyxulose ⇌ D-Xylulose5-phosphate + ADP  (cytosol_0)
   Genes: acIB-AMD-7_CDS_1115 or acIB-AMD-7_CDS_1914

4. UTP:alpha-D-glucose-1-phosphate uridylyltransferase, EC 2.7.7.9
   Glucose-1-phosphate + UTP ⇌ UDP-glucose + PPi  (cytosol_0)
   Genes: acIB-AMD-7_CDS_1614

5. UDPglucose:NAD+ oxidoreductase, EC 1.1.1.22
   H2O + UDP-glucose + 2 NAD ⇌ 3 H+ + 2 NADH + UDPglucuronate  (cytosol_0)
   Genes: acIB-AMD-7_CDS_980

Subsystem: Pentose and glucuronate interconversions